De Novo Triacylglycerol Biosynthesis TG(21:0/20:0/a-15:0) (SMP0160841, PW162510)

Organism: Bos taurus
Category: Metabolite Pathway / Metabolic
Propagated by homology from SMP0035451

Description:
A triglyceride (TG, triacylglycerol, TAG, or triacylglyceride) is an ester derived from glycerol and three fatty acids. Triglycerides are the main constituents of body fat in humans and other animals, as well as vegetable fat. They are also present in the blood to enable the bidirectional transference of adipose fat and blood glucose from the liver, and are a major component of human skin oils. (Wikipedia) De novo biosynthesis of triglycerides is also known as the phosphatidic acid pathway, and it is mainly associated with the liver and adipose tissue. All membrane-localized enzymes are coloured dark green in the image. First, dihydroxyacetone phosphate (or glycerone phosphate) from glycolysis is used by the cytosolic enzyme glycerol-3-phosphate dehydrogenase [NAD(+)] to synthesize sn-glycerol 3-phosphate. Second, the mitochondrial outer membrane enzyme glycerol-3-phosphate acyltransferase esterifies an acyl-group to the sn-1 position of sn-glycerol 3-phosphate to form 1-acyl-sn-glycerol 3-phosphate (lysophosphatidic acid or LPA). The next three steps are localized to the endoplasmic reticulum membrane. The enzyme 1-acyl-sn-glycerol-3-phosphate acyltransferase converts LPA into phosphatidic acid (1,2-diacyl-sn-glycerol 3-phosphate) by esterifying an acyl-group to the sn-2 position of the glycerol backbone. Next, magnesium-dependent phosphatidate phosphatase catalyzes the conversion of phosphatidic acid into diacylglycerol. Last, the enzyme diacylglycerol O-acyltransferase synthesizes triacylglycerol from diacylglycerol and a fatty acyl-CoA.

Proteins:
Glycerol-3-phosphate dehydrogenase [NAD(+)], cytoplasmic (GPD1, Q5EA88)

Metabolites:
Anteisopentadecanoyl-CoA; Coenzyme A; DG(21:0/20:0/0:0); Dihydroxyacetone phosphate; Eicosanoyl-CoA; Glycerol 3-phosphate; Heneicosanoyl-CoA; Hydrogen Ion; LysoPA(21:0/0:0); NAD; NADH; PA(21:0/20:0); Phosphate; TG(21:0/20:0/a-15:0); Water

Reactions among these elements:
1. Dihydroxyacetone phosphate + NADH => Glycerol 3-phosphate + NAD; catalyst: Glycerol-3-phosphate dehydrogenase [NAD(+)], cytoplasmic (GPD1)
2. Heneicosanoyl-CoA + Glycerol 3-phosphate => Coenzyme A + LysoPA(21:0/0:0); catalyst: Glycerol-3-phosphate acyltransferase (GNPAT)
3. LysoPA(21:0/0:0) + Eicosanoyl-CoA => Coenzyme A + PA(21:0/20:0); catalyst: 1-Acyl-sn-glycerol-3-phosphate acyltransferase
4. PA(21:0/20:0) + Water => DG(21:0/20:0/0:0) + Phosphate; catalyst: Phosphatidate phosphatase
5. DG(21:0/20:0/0:0) + Anteisopentadecanoyl-CoA => TG(21:0/20:0/a-15:0) + Coenzyme A; catalyst: Diacylglycerol O-acyltransferase

References:
PMID 16305752, PMID 16276094, PMID 11860120, PMID 19393038, PMID 11827942, PMID 12077321